Model Exported from COBRA Toolbox (emilpaulitz/PCM): MetaCyc:L-glutamate biosynthesis V
Organism: an organism or community that the file does not name
3 reactions and 3 genes.

1. L-glutamate:ferredoxin oxidoreductase (transaminating), EC 1.4.7.1
   alpha-Ketoglutarate, 2-Oxoglutarate + Glutamine + 2 H+, proton + 2 Reduced ferredoxin -> 2 Glutamate + 2 Oxidized ferredoxin  (chloroplast)
   Genes: ATSus_1_2G40180

2. L-glutamate:ferredoxin oxidoreductase (transaminating), EC 1.4.7.1
   alpha-Ketoglutarate, 2-Oxoglutarate + Glutamine + 2 H+, proton + 2 Reduced ferredoxin -> 2 Glutamate + 2 Oxidized ferredoxin  (chloroplast)
   Genes: ATSus_1_5G13010

3. L-glutamate:ferredoxin oxidoreductase (transaminating), EC 1.4.7.1
   alpha-Ketoglutarate, 2-Oxoglutarate + Glutamine + 2 H+, proton + 2 Reduced ferredoxin -> 2 Glutamate + 2 Oxidized ferredoxin  (chloroplast)
   Genes: ATSus_1_5G52260

Genes: ATSus_1_2G40180, ATSus_1_5G13010, ATSus_1_5G52260